Pathway: Degradation of aromatic compounds - Galeopterus variegatus (Sunda flying lemur)
KEGG pathway gvr01220
Organism: Galeopterus variegatus (Sunda flying lemur) (Eukaryotes > Animals > Mammals > Dermoptera)
Derived from the reference map by orthology, which does not show that the pathway is active here.
Class: Pathway map

Microorganisms are known to be capable of degrading diverse chemical substances including man-made chemicals in the environment that are mostly aromatic compounds. This diagram illustrates combination patterns of reaction modules for biodegradation of aromatic compounds, consisting of three main types of ring dihydroxylation modules, followed by meta- or ortho-cleavage modules, together with an optional preprocessing module for converting methyl group to carboxyl group on the aromatic ring.

Reactions
epsilon-Caprolactone => 6-Hydroxyhexanoic acid. epsilon-Caprolactone + H2O <=> 6-Hydroxyhexanoic acid (R03751, EC 3.1.1.17). Catalysed by gluconolactonase: RGN (103592335), 103610013, 103610977.
6-Hydroxyhexanoic acid => Adipate semialdehyde. 6-Hydroxyhexanoic acid + NADP+ <=> Adipate semialdehyde + NADPH + H+ (R05231, EC 1.1.1.2). Catalysed by alcohol dehydrogenase (NADP+): AKR1A1 (103592245).
1-Hydroxymethylnaphthalene => 1-Naphthaldehyde. 1-Hydroxymethylnaphthalene + NAD+ <=> 1-Naphthaldehyde + NADH + H+ (R06917, EC 1.1.1.1). Catalysed by S-(hydroxymethyl)glutathione dehydrogenase / alcohol dehydrogenase: ADH5 (103597176).
(2-Naphthyl)methanol => 2-Naphthaldehyde. (2-Naphthyl)methanol + NAD+ <=> 2-Naphthaldehyde + NADH + H+ (R06927, EC 1.1.1.1). Catalysed by S-(hydroxymethyl)glutathione dehydrogenase / alcohol dehydrogenase: ADH5.
